2047.689 (emmamglass/PATHGENN): Valine, leucine and isoleucine biosynthesis
Organism: Rothia dentocariosa
17 reactions and 9 genes.
The model file names no subsystems; reactions are grouped by the subsystem or pathway that their identifiers have in BiGG, VMH, KEGG or MetaCyc, so a group may be only a fragment of its pathway.
Identifiers like rdn:HMPREF0733_12146 are KEGG genes, often of other species, which seem to stand in for this genome's matching genes.

- D-Citramalate ⇌ H2O + Citraconate in the cytosol. (R)-2-Methylmalate Hydro-Lyase (EC 4.2.1.35), encoded by rdn:HMPREF0733_12146 or rdn:HMPREF0733_12145.
- Citraconate + H2O ⇌ D-erythro-3-Methylmalate in the cytosol. 2-methylmaleate hydratase, encoded by rdn:HMPREF0733_12146 or rdn:HMPREF0733_12145.
- NAD + D-erythro-3-Methylmalate → NADH + CO2 + 2-Oxobutyrate in the cytosol. (2R,3S)-3-methylmalate:NAD+ oxidoreductase (EC 1.1.1.85), encoded by rdn:HMPREF0733_12188.
- Pyruvate + H+ + 2-Oxobutyrate ⇌ CO2 + 2-Aceto-2-hydroxybutanoate in the cytosol. Acetolactate Synthase (EC 2.2.1.6), encoded by rdn:HMPREF0733_12199 or rdn:HMPREF0733_12200.
- 2-Aceto-2-hydroxybutanoate ⇌ (R)-3-Hydroxy-3-methyl-2-oxopentanoate in the cytosol. (S)-2-Aceto-2-hydroxybutanoate:NADP+ oxidoreductase (isomerizing) (EC 1.1.1.86, 5.4.99.3), encoded by rdn:HMPREF0733_12198.
- NADP + 2,3-Dihydroxy-3-methylvalerate ⇌ NADPH + H+ + (R)-3-Hydroxy-3-methyl-2-oxopentanoate in the cytosol. (R)-2,3-Dihydroxy-3-methylpentanoate:NADP+ oxidoreductase (EC 1.1.1.86), encoded by rdn:HMPREF0733_12198.
- 3-Isopropylmalate ⇌ H2O + 2-Isopropylmaleate in the cytosol. Isopropylmalate Isomerase (EC 4.2.1.33), encoded by rdn:HMPREF0733_12146 or rdn:HMPREF0733_12145.
- 2-Isopropylmalate ⇌ 2-Isopropylmaleate + H2O in the cytosol. Isopropylmalate Isomerase (EC 4.2.1.33), encoded by rdn:HMPREF0733_12146 or rdn:HMPREF0733_12145.
- 2,3-Dihydroxy-3-methylvalerate → 3MOP + H2O in the cytosol. Dihydroxy-Acid Dehydratase (EC 4.2.1.9), encoded by rdn:HMPREF0733_11188.
- 2 Pyruvate + H+ → CO2 + (2S)-2-hydroxy-2-methyl-3-oxobutanoate in the cytosol. (S)-2-acetolactate pyruvate-lyase (carboxylating) (EC 2.2.1.6, 4.1.3.18), encoded by rdn:HMPREF0733_12199 or rdn:HMPREF0733_12200.
- NADPH + H+ + (2S)-2-hydroxy-2-methyl-3-oxobutanoate ⇌ NADP + (2R)-2,3-dihydroxy-3-methylbutanoate in the cytosol. (R)-2,3-Dihydroxy-3-methylbutanoate:NADP+ oxidoreductase (isomerizing) (EC 1.1.1.86), encoded by rdn:HMPREF0733_12198.
- (2R)-2,3-dihydroxy-3-methylbutanoate → 3-Methyl-2-oxobutanoate + H2O in the cytosol. (R)-2,3-Dihydroxy-3-methylbutanoate hydro-lyase (EC 4.2.1.9), encoded by rdn:HMPREF0733_11188.
- Acetyl-CoA + H2O + 3-Methyl-2-oxobutanoate → CoA + H+ + 2-Isopropylmalate in the cytosol. 2-Isopropylmalate Synthase (EC 2.3.3.13, 4.1.3.12), encoded by rdn:HMPREF0733_11958.
- L-Valine + Pyruvate ⇌ L-Alanine + 3-Methyl-2-oxobutanoate in the cytosol. Valine--Pyruvate Aminotransferase (EC 2.6.1.66), encoded by rdn:HMPREF0733_10204.
- (2S)-2-hydroxy-2-methyl-3-oxobutanoate ⇌ 2-Oxo-3-hydroxyisovalerate in the cytosol. (S)-2-Acetolactate methylmutase (EC 1.1.1.86, 5.4.99.3), encoded by rdn:HMPREF0733_12198.
- NADP + 2,3-Dihydroxy-isovalerate ⇌ NADPH + H+ + 2-Oxo-3-hydroxyisovalerate in the cytosol. (R)-2,3-Dihydroxy-3-methylbutanoate:NADP+ oxidoreductase (EC 1.1.1.86), encoded by rdn:HMPREF0733_12198.
- NAD + 3-Isopropylmalate ⇌ 2-isopropyl-3-oxosuccinate + NADH + H+ in the cytosol. (2R,3S)-3-isopropylmalate:NAD+ oxidoreductase (EC 1.1.1.85), encoded by rdn:HMPREF0733_12188.